Flagellar assembly - Ruminococcus sp. FMB-CY1
KEGG pathway ruc02040
Organism: Ruminococcus sp. FMB-CY1 (Prokaryotes > Bacteria > Clostridia > Ruminococcus)
Projected from a reference pathway through KEGG orthologs, so not all of it need apply to this organism.
Only part of this genome's gene assignments is listed here.
Class: Cellular Processes > Cell motility

## Genes
  rpoD (LCN94_07730): RNA polymerase primary sigma factor [K03086]
